AGORA2 Lactobacillus paracasei UCD174: Xenobiotics metabolism
Organism: Lactobacillus paracasei UCD174
28 reactions and 25 genes.
Reactions are grouped by the subsystem they have in other AGORA2 strains.

1. alcophosphamide:NAD+ oxidoreductase
   Aldophosphamide + H+ + NADH <=> Alcophosphamide + NAD+  (cytoplasm)
   Genes: LCAUCD174_RS10585 or LCAUCD174_RS03200 or WP_003593500.1

2. N(alpha)-Benzyloxycarbonyl-L-leucine urethanehydrolase
   N(alpha)-Benzyloxycarbonyl-L-leucine + H2O + H+ <=> Hydroxymethylbenzene|Phenylcarbinol|Phenylmethanol|Benzenemethanol|alpha-Hydroxytoluene|Benzyl alcohol + CO2 + L-leucine  (cytoplasm)
   Genes: LCAUCD174_RS06610

3. 2-carboxybenzaldehyde dehydrogenase
   H2O + NAD+ + o-Formylbenzoic acid <=> 2 H+ + NADH + Phthalate  (cytoplasm)
   Genes: LCAUCD174_RS13270 or WP_003592635.1

4. cis-3-Chloro-2-propene-1-ol:NAD+ oxidoreductase
   cis-3-Chloro-2-propene-1-ol + NAD+ <=> cis-3-Chloroallyl aldehyde + H+ + NADH  (cytoplasm)
   Genes: WP_003593500.1 or LCAUCD174_RS10585 or LCAUCD174_RS03200

5. Cyromazine hydrolase
   Cyclopropylmelamine + H2O + H+ <=> N-Cyclopropylammeline + Ammonium  (cytoplasm)
   Genes: LCAUCD174_RS06910

6. N-Cyclopropylammeline Hydrolase
   N-Cyclopropylammeline + H2O + H+ <=> N-Cyclopropylammelide + Ammonium  (cytoplasm)
   Genes: LCAUCD174_RS06910

7. N-Cyclopropylammelide Hydrolase
   N-Cyclopropylammelide + H2O + H+ <=> Cyanuric acid + Cyclopropylamine  (cytoplasm)
   Genes: LCAUCD174_RS06910

8. Dichloromethane chloride-lyase (chloride-hydrolysing)
   Dichloromethane + H2O <=> 2 Hydrochloric Acid + formaldehyde  (cytoplasm)
   Genes: WP_003564144.1 or LCAUCD174_RS09925

9. formaldehyde:NAD+ oxidoreductase (mycothiol-formylating)
   formaldehyde + Mycothiol + NAD+ <=> H+ + NADH + S-Formylmycothiol  (cytoplasm)
   Genes: LCAUCD174_RS13270 or WP_003592635.1

10. 5-deoxy-5-fluorocytidine aminohydrolase
   5-Deoxy-5-fluorocytidine + H2O + H+ <=> 5-Deoxy-5-fluorouridine + Ammonium  (cytoplasm)
   Genes: LCAUCD174_RS06195

11. N-Formimino-L-aspartate hydroxylase
   N-Formimino-L-aspartate <=> H2O + Imidazolone acetate  (cytoplasm)
   Genes: LCAUCD174_RS02830 or WP_003595926.1

12. 5-fluorouridine monophosphate:diphosphate phospho-alpha-D-ribosyl-transferase
   5-Fluorouracil + H+ + 5-Phospho-alpha-D-ribose 1-diphosphate <=> 5-Fluorouridine monophosphate + Diphosphate  (cytoplasm)
   Genes: WP_003583965.1 or LCAUCD174_RS05615 or WP_003594876.1

13. ATP:guanidinoethyyl-methyl-phosphate phosphotransferase
   ATP + Guanidinoethyl methyl phosphate <=> ADP + H+ + N-Phosphoguanidinoethyl methyl phosphate  (cytoplasm)
   Genes: LCAUCD174_RS01400

14. 2-hydroxybiphenyl-2-sulfinate sulfohydrolase
   H2O + 2-(2-Hydroxyphenyl)benzenesulfinate <=> 2-Hydroxybiphenyl + H+ + Sulfite  (cytoplasm)
   Genes: LCAUCD174_RS00955

15. 2-Hydroxy-cyclohexan-1-one amidohydrolase
   epsilon-Caprolactam + H2O <=> 6-Aminohexanoate  (cytoplasm)
   Genes: WP_003595926.1 or LCAUCD174_RS02830

16. Trichloroethanol:NAD+ Oxidoreductase, EC 1.1.1.1
   Chloral Hydrate + H+ + NADH => Trichloroethanol + H2O + NAD+  (cytoplasm)
   Genes: LCAUCD174_RS10585 or LCAUCD174_RS03200 or WP_003593500.1

17. 4-Hydroxymethylsalicylaldehyde: NAD+ Oxidoreductase
   2-Hydroxy-4-hydroxymethyl-benzaldehyde + H2O + NAD+ <=> 4-Hydroxymethylsalicylate + 2 H+ + NADH  (cytoplasm)
   Genes: WP_003592635.1 or LCAUCD174_RS13270

18. 1-Hydroxy-2-naphthaldehyde: NAD+ Oxidoreductase
   1-Hydroxy-2-naphthaldehyde + H2O + NAD+ <=> 1-Hydroxy-2-naphthoate + 2 H+ + NADH  (cytoplasm)
   Genes: LCAUCD174_RS13270 or WP_003592635.1

19. 4-hydroxy-5-phenyltetrahydro-1,3-oxazin-2-one:NAD+ oxidoreductase
   4-Hydroxy-5-phenyltetrahydro-1,3-oxazin-2-one + NAD+ <=> 5-Phenyl-1,3-oxazinane-2,4-dione + H+ + NADH  (cytoplasm)
   Genes: LCAUCD174_RS10585 or LCAUCD174_RS03200 or WP_003593500.1

20. ATP:5-methyldeoxycytidine-5-phosphate phosphotransferase
   ATP + Deoxy-5-methylcytidylate <=> 5-Methyldeoxycytidine diphosphate + ADP  (cytoplasm)
   Genes: WP_003565806.1

21. 3-Methylsalicylaldehyde: NAD+ Oxidoreductase
   H2O + 2-Hydroxy-3-methylbenzaldehyde + NAD+ <=> 3-Methylsalicylate + 2 H+ + NADH  (cytoplasm)
   Genes: LCAUCD174_RS13270 or WP_003592635.1

22. 1-Naphthaldehyde: NAD+ Oxidoreductase
   1-Naphthaldehyde + H2O + NAD+ <=> alpha-Naphthoic acid + 2 H+ + NADH  (cytoplasm)
   Genes: WP_003592635.1 or LCAUCD174_RS13270

23. 2-Naphthaldehyde: NAD+ Oxidoreductase
   2-Naphthaldehyde + H2O + NAD+ <=> beta-Naphthoic acid + 2 H+ + NADH  (cytoplasm)
   Genes: LCAUCD174_RS13270 or WP_003592635.1

24. 2-phenyl-1,3-propanediol monocarbamate:NAD+ oxidoreductase
   2-Phenyl-1,3-propanediol monocarbamate + NAD+ <=> 3-Carbamoyl-2-phenylpropionaldehyde + H+ + NADH  (cytoplasm)
   Genes: LCAUCD174_RS03200 or LCAUCD174_RS10585 or WP_003593500.1

25. ATP:streptomycin 6-phosphotransferase
   ATP + Streptomycin <=> ADP + Streptomycin 6-phosphate  (cytoplasm)
   Genes: LCAUCD174_RS08380

26. trans-3-Chloro-2-propene-1-ol:NAD+ oxidoreductase
   NAD+ + trans-3-Chloro-2-propene-1-ol <=> H+ + NADH + trans-3-Chloroallyl aldehyde  (cytoplasm)
   Genes: LCAUCD174_RS10585 or LCAUCD174_RS03200 or WP_003593500.1

27. 6-thioinosine 5-monophosphate:NAD+ oxidoreductase
   6-Thioinosine 5-monophosphate + H2O + NAD+ <=> 6-Thioxanthine 5-monophosphate + H+ + NADH  (cytoplasm)
   Genes: WP_003562953.1

28. ATP:viomycin O-phosphotransferase
   ATP + Viomycin <=> ADP + H+ + O-Phosphoviomycin  (cytoplasm)
   Genes: WP_003565665.1 or WP_003594386.1 or WP_003564476.1 or LCAUCD174_RS06780 or WP_003595491.1